Pyruvate metabolism in Klebsiella pneumoniae subsp pneumoniae KPNIH20
Subsystem of AGORA2 Klebsiella pneumoniae subsp pneumoniae KPNIH20, a genome-scale metabolic model of Klebsiella pneumoniae subsp pneumoniae KPNIH20, version 2.01. It holds 38 reactions and 88 genes.
Reactions are grouped by the subsystem they have in other AGORA2 strains.

1. S-(2-Hydroxyacyl)glutathione hydrolase
   H2O + S-(2-Hydroxyacyl)glutathione ⇌ 2-Hydroxy carboxylate + Reduced glutathione  (cytoplasm)
   Genes: WP_002916589.1

2. Lactoylglutathione Lyase, EC 4.4.1.5
   Reduced glutathione + methylglyoxal → (R)-S-lactoylglutathionate(1-)  (cytoplasm)
   Genes: WP_002907764.1 or KPNIH20_RS07020

3. Hydroxyacylglutathione Hydrolase, EC 3.1.2.6
   H2O + (R)-S-lactoylglutathionate(1-) → Reduced glutathione + H+ + D-lactate  (cytoplasm)
   Genes: WP_002916589.1

4. D-Lactate dehydrogenase irreversible, EC 1.1.2.4, 1.1.2.5
   2 Ferricytochrome c + D-lactate → 2 Ferrocytochrome C + 2 H+ + Pyruvate  (cytoplasm)
   Genes: KPNIH20_RS13820 or KPNIH20_RS26950 or WP_002912827.1

5. 2-aceto-2-hydroxybutanoate synthase, EC 2.2.1.6
   2-Oxobutanoate + H+ + Pyruvate → (S)-2-Aceto-2-hydroxybutanoate + CO2  (cytoplasm)
   Genes: WP_002915043.1 or WP_004151180.1

6. acetylenedicarboxylate carboxy-lyase (pyruvate-forming)
   Acetylenedicarboxylate + H2O + H+ ⇌ CO2 + Pyruvate  (cytoplasm)
   Genes: WP_002915869.1

7. 4-hydroxy-2-oxohexanoate pyruvate-lyase (propanal-forming)
   Propanal + Pyruvate ⇌ 4-Hydroxy-2-oxohexanoate  (cytoplasm)
   Genes: KPNIH20_RS13470 or WP_004151836.1

8. D-Lactate Dehydrogenase, EC 1.1.1.28
   D-lactate + NAD+ ⇌ H+ + NADH + Pyruvate  (cytoplasm)
   Genes: KPNIH20_RS13820 or KPNIH20_RS26950 or WP_002912827.1 or KPNIH20_RS26950 or KPNIH20_RS13820 or WP_002912827.1

9. pyruvate formate lyase, EC 2.3.1.54
   CoA + Pyruvate → Acetyl-CoA + Formate  (cytoplasm)
   Genes: KPNIH20_RS05595 or KPNIH20_RS07430 or KPNIH20_RS25555 or KPNIH20_RS16810 or KPNIH20_RS05590 or KPNIH20_RS25560

10. acetaldehyde dehydrogenase (acetylating), EC 1.2.1.10
   Acetaldehyde + CoA + NAD+ ⇌ Acetyl-CoA + H+ + NADH  (cytoplasm)
   Genes: KPNIH20_RS25880 or WP_002908597.1 or KPNIH20_RS13050

11. Acetyl-CoA:carbon-dioxide ligase (ADP-forming), EC 6.4.1.2
   Acetyl-CoA + Carboxybiotin-carboxyl-carrier protein → Holocarboxylase (biotin covalent bound to Lys residue of apoC) + Malonyl-CoA  (cytoplasm)
   Genes: KPNIH20_RS26290 and KPNIH20_RS07840

12. Pyruvate-flavodoxin oxidoreductase (EC 1.2.7.-), EC 1.2.7.1
   Acetyl-CoA + CO2 + Reduced ferredoxin ⇌ CoA + Oxidized ferredoxin + H+ + Pyruvate  (cytoplasm)
   Genes: KPNIH20_RS13805

13. pyruvate oxidase, EC 1.2.2.2
   H2O + Pyruvate + Ubiquinone-8 → Acetate + CO2 + Ubiquinol-8  (cytoplasm)
   Genes: KPNIH20_RS06565

14. acetate kinase, EC 2.7.2.1
   Acetate + ATP ⇌ Acetyl phosphate + ADP  (cytoplasm)
   Genes: WP_002913195.1 or KPNIH20_RS16805 or KPNIH20_RS26385 or KPNIH20_RS16805 or WP_002915859.1

15. acylphosphatase (2), EC 3.6.1.7
   Acetyl phosphate + H2O → Acetate + H+ + phosphate  (cytoplasm)
   Genes: KPNIH20_RS15195

16. phosphotransacetylase, EC 2.3.1.8
   Acetyl-CoA + phosphate ⇌ Acetyl phosphate + CoA  (cytoplasm)
   Genes: KPNIH20_RS26380 or WP_002913196.1 or WP_002913722.1

17. pyruvate decarboxylase, EC 4.1.1.1
   H+ + Pyruvate → Acetaldehyde + CO2  (cytoplasm)
   Genes: KPNIH20_RS26125 or KPNIH20_RS26125

18. pyruvate oxidase, EC 1.2.3.3
   H+ + O2 + phosphate + Pyruvate → Acetyl phosphate + CO2 + Hydrogen peroxide  (cytoplasm)
   Genes: WP_002896406.1

19. Formate-hydrogen lyase, EC 1.2.1.2, 1.12.1.2
   Formate + H+ → CO2 + Hydrogen  (cytoplasm)

20. D-lactate dehydrogenase, EC 1.1.2.4
   D-lactate + Ubiquinone-8 → Pyruvate + Ubiquinol-8  (cytoplasm)
   Genes: WP_002912827.1 or KPNIH20_RS13820 or KPNIH20_RS26950

21. L-Citramalyl-CoA hydro-lyase
   (3S)-citramalyl-CoA(5-) ⇌ H2O + itaconyl-CoA(5-)  (cytoplasm)
   Genes: KPNIH20_RS14545

22. aldehyde dehydrogenase (aminoacetaldehyde, nad[c]), EC 1.2.1.3
   Aminoacetaldehyde + H2O + NAD+ ⇌ Glycine + 2 H+ + NADH  (cytoplasm)
   Genes: WP_004151568.1 or WP_004150814.1 or WP_004152003.1 or KPNIH20_RS18590 or WP_004151035.1 or WP_004151810.1 or KPNIH20_RS19825 or WP_004151779.1 or KPNIH20_RS09900 or WP_002915818.1 or WP_002901243.1

23. acetoin dehydrogenase, EC 1.1.1.5
   (R)-Acetoin + NAD+ → Diacetyl + H+ + NADH  (cytoplasm)
   Genes: KPNIH20_RS07355

24. (R)-Acetoin racemase
   (R)-Acetoin ⇌ (S)-Acetoin  (cytoplasm)
   Genes: WP_002920259.1 or KPNIH20_RS12210 or KPNIH20_RS17635 or KPNIH20_RS09135

25. 2-Oxogluterate synthase, EC 1.2.4.2, 1.8.1.4, 2.3.1.61
   CO2 + NADH + Succinyl-CoA → 2-Oxoglutarate + CoA + NAD+  (cytoplasm)
   Genes: KPNIH20_RS24975 or KPNIH20_RS24980 or WP_004151782.1

26. alcohol dehydrogenase (glycerol), EC 1.1.1.1
   D-Glyceraldehyde + H+ + NADH ⇌ Glycerol + NAD+  (cytoplasm)
   Genes: WP_002886990.1 or WP_002901714.1 or KPNIH20_RS14895 or WP_004151585.1 or WP_002901258.1 or KPNIH20_RS0128795 or KPNIH20_RS11895 or KPNIH20_RS03525 or WP_004151427.1 or WP_004151164.1 or KPNIH20_RS12590 or KPNIH20_RS17080 or WP_002904422.1 or KPNIH20_RS13050

27. alcohol dehydrogenase Propanal
   H+ + NADH + Propanal ⇌ NAD+ + 1-Propanol  (cytoplasm)
   Genes: WP_004150927.1 or KPNIH20_RS22040

28. Dihydroxyacetone phosphotransferase, EC 2.7.1.121
   glycerone + Phosphoenolpyruvate → Dihydroxyacetone phosphate + Pyruvate  (cytoplasm)
   Genes: KPNIH20_RS22005 or KPNIH20_RS22005 or KPNIH20_RS22005 or KPNIH20_RS22010 or KPNIH20_RS22005 or KPNIH20_RS22015

29. Methylglyoxal Synthase, EC 4.2.3.3
   Dihydroxyacetone phosphate → methylglyoxal + phosphate  (cytoplasm)
   Genes: WP_002898432.1 or KPNIH20_RS15165

30. 2-Hydroxyethylenedicarboxylate hydro-lyase
   enol-Oxaloacetate ⇌ Acetylenedicarboxylate + H2O  (cytoplasm)
   Genes: WP_002915869.1

31. Lactaldehyde Dehydrogenase, EC 1.2.1.22
   H2O + (S)-lactaldehyde + NAD+ → 2 H+ + L-lactate + NADH  (cytoplasm)
   Genes: KPNIH20_RS09395 or KPNIH20_RS14030

32. S lactate acetaldehyde lyase formate forming
   L-lactate → Acetaldehyde + Formate  (cytoplasm)
   Genes: KPNIH20_RS12200 or KPNIH20_RS20695

33. L-Lactate dehydrogenase, irreversible
   2 Ferricytochrome c + L-lactate → 2 Ferrocytochrome C + 2 H+ + Pyruvate  (cytoplasm)
   Genes: KPNIH20_RS13330 or KPNIH20_RS06290 or KPNIH20_RS12570 or WP_002904491.1

34. L-Lactate dehydrogenase (ubiquinone), EC 1.1.2.3
   L-lactate + Ubiquinone-8 → Pyruvate + Ubiquinol-8  (cytoplasm)
   Genes: WP_002904491.1 or KPNIH20_RS12570 or KPNIH20_RS06290 or KPNIH20_RS13330

35. L-Lactate dehydrogenase (menaquinone), EC 1.1.2.3
   L-lactate + Menaquinone 8 → Menaquinol 8 + Pyruvate  (cytoplasm)
   Genes: KPNIH20_RS06290 or KPNIH20_RS13330 or WP_002904491.1 or KPNIH20_RS12570

36. Lactaldehyde reductase (glycolaldehyde)
   glycolaldehyde + H+ + NADH ⇌ 1,2-Ethanediol + NAD+  (cytoplasm)
   Genes: KPNIH20_RS19025 or WP_004151075.1 or WP_002882871.1

37. Malic Enzyme (NADP), EC 1.1.1.40
   L-malate + NADP+ → CO2 + NADPH + Pyruvate  (cytoplasm)
   Genes: KPNIH20_RS25840

38. phosphoenolpyruvate carboxylase, EC 4.1.1.31
   CO2 + H2O + Phosphoenolpyruvate → H+ + Oxaloacetate + phosphate  (cytoplasm)
   Genes: KPNIH20_RS09205 or WP_004151857.1